Reactions with no subsystem in Roseburia hominis (metagenomic species pangenome msp_0071) (part 1 of 3)
Subsystem of Gut microbiome atlas model msp_0071, a genome-scale metabolic model of Roseburia hominis (metagenomic species pangenome msp_0071). It holds 541 reactions.

1. Triphosphate phosphohydrolase (rxn00106), EC 3.6.1.25, 3.6.1.1
   Phosphate + PPi -> H2O + Triphosphate  (cytosol)

2. ATP:polyphosphate phosphotransferase (rxn00104), EC 2.7.4.1
   ADP + H+ + Triphosphate -> ATP + PPi  (cytosol)

3. adenylate kinase (Inorganic triphosphate) (rxn10052), EC 2.7.4.3
   AMP + H+ + Triphosphate <-> ADP + PPi  (cytosol)

4. S-Adenosyl-L-homocysteine aminohydrolase (rxn00142), EC 3.5.4.28
   NH3 + S-Inosyl-L-homocysteine -> H2O + S-Adenosyl-homocysteine + H+  (cytosol)

5. S-adenosyl-L-methionine:cobalt-factor-II C20-methyltransferase (rxn04046), EC 2.1.1.151
   S-Adenosyl-L-methionine + Cobalt-precorrin 2 <-> S-Adenosyl-homocysteine + H+ + Cobalt-precorrin 3  (cytosol)

6. uroporphyrinogen methyltransferase (rxn09557), EC 2.1.1.107
   2 S-Adenosyl-L-methionine + UroporphyrinogenIII <-> 2 S-Adenosyl-homocysteine + 4 H+ + Sirohydrochlorin  (cytosol)

7. sirohydrochlorin ferrochelatase (rxn12221)
   Fe2+ + Sirohydrochlorin <-> 2 H+ + Siroheme  (cytosol)

8. Biomass_Bacteria
   54.613 H2O + 59.98 ATP + 0.001787 NAD + 4.5e-05 NADH + 0.000335 NADPH + 0.000112 NADP + 0.000168 CoA + 0.01128 NH3 + 0.000223 FAD + 0.000223 Pyridoxal phosphate + 0.000223 S-Adenosyl-L-methionine + 0.000279 Acetyl-CoA + 0.2557 L-Glutamate + 0.000223 Heme + 0.003008 Mn2+ + 0.5953 Glycine + 0.003008 Zn2+ + 0.4991 L-Alanine + 0.2091 GTP + 0.3334 L-Lysine + 0.2342 L-Aspartate + 0.000223 GSH + 0.00376 Sulfate + 0.2874 L-Arginine + 0.1298 CTP + 0.2557 L-Glutamine + 0.2097 L-Serine + 0.000223 TPP + 0.003008 Cu2+ + 0.1493 L-Methionine + 0.1401 UTP + 0.004512 Ca2+ + 0.05523 L-Tryptophan + 0.18 L-Phenylalanine + 0.134 L-Tyrosine + 3.1e-05 Malonyl-CoA + 9.8e-05 Succinyl-CoA + 0.08899 L-Cysteine + 0.000223 Tetrahydrofolate + 0.004512 Cl- + 0.4378 L-Leucine + 0.02481 dATP + 0.03327 Putrescine + 0.0921 L-Histidine + 0.000223 5-10-Methylenetetrahydrofolate + 0.2148 L-Proline + 0.2342 L-Asparagine + 0.003008 Co2+ + 0.4119 L-Valine + 0.2465 L-Threonine + 0.000223 10-Formyltetrahydrofolate + 0.000223 Chorismate + 0.000223 Riboflavin + 0.02561 dGTP + 0.007519 Mg + 0.006744 Spermidine + 0.2823 L-Isoleucine + 0.000223 5-Methyltetrahydrofolate + 0.02561 dCTP + 0.02481 TTP + 0.000223 Siroheme + 5.5e-05 Bactoprenyl diphosphate + 0.006767 Fe2+ + 0.006767 fe3 + 0.001345 two linked disacharide tripeptide murein units (uncrosslinked, middle of chain) + 0.000605 two disacharide linked murein units, tripeptide crosslinked tetrapeptide (A2pm->D-ala) (middle of chain) + 0.005381 two linked disacharide tetrapeptide murein units (uncrosslinked, middle of chain) + 0.005448 two disacharide linked murein units, tetrapeptide corsslinked tetrapeptide (A2pm->D-ala) (middle of chain) + 0.000673 three disacharide linked murein units (tetrapeptide crosslinked tetrapeptide (A2pm->D-ala) & tetrapeptide corsslinked tetrapeptide (A2pm->D-ala)) (middle of chain) -> 59.81 ADP + 58.8062 Phosphate + 0.7498 PPi + 59.81 H+ + Biomass  (cytosol)

9. ATP:D-fructose 6-phosphotransferase (rxn00547), EC 2.7.1.1, 2.7.1.4
   ATP + D-Fructose -> ADP + D-fructose-6-phosphate  (cytosol)

10. Pyrophosphate:D-fructose-6-phosphate 1-phosphotransferase (rxn00551), EC 2.7.1.90
   PPi + D-fructose-6-phosphate -> Phosphate + H+ + D-fructose-1,6-bisphosphate  (cytosol)

11. CTP:D-fructose-6-phosphate 1-phosphotransferase (rxn00554), EC 2.7.1.11
   CTP + D-fructose-6-phosphate -> CDP + D-fructose-1,6-bisphosphate  (cytosol)

12. CTP:pyruvate O2-phosphotransferase (rxn00411), EC 2.7.1.40
   Phosphoenolpyruvate + CDP -> Pyruvate + CTP  (cytosol)

13. Cystathionine L-homocysteine-lyase (deaminating) (rxn00950), EC 4.4.1.8
   H2O + Cystathionine <-> NH3 + Pyruvate + Homocysteine  (cytosol)

14. 2-Acetolactate pyruvate-lyase (carboxylating) (rxn02185), EC 2.2.1.6
   TPP + ALCTT <-> Pyruvate + 2-Hydroxyethyl-ThPP  (cytosol)

15. rxn05938, EC 1.2.7.1
   CoA + Pyruvate + Oxidizedferredoxin -> CO2 + Acetyl-CoA + H+ + Reducedferredoxin  (cytosol)

16. Acetyl-CoA:maltose O-acetyltransferase (rxn01133), EC 2.3.1.79
   Acetyl-CoA + Maltose -> CoA + Acetyl-maltose  (cytosol)

17. Acetyl-CoA:kanamycin-B N6'-acetyltransferase (rxn01379), EC 2.3.1.82
   Acetyl-CoA + Bekanamycin -> CoA + H+ + N6'-Acetylkanamycin-B  (cytosol)

18. dTDP-4-acetamido-4,6-dideoxy-D-glucose:2-oxoglutarate (rxn01998), EC 2.6.1.33
   CoA + 2-Oxoglutarate + H+ + dTDP-4-acetamido-4,6-dideoxy-D-glucose <-> Acetyl-CoA + L-Glutamate + dTDP-4-oxo-6-deoxy-D-glucose  (cytosol)

19. Acetyl-CoA:chloramphenicol O3-acetyltransferase (rxn02199), EC 2.3.1.28
   Acetyl-CoA + Chloramphenicol -> CoA + Chloramphenicol 3-acetate  (cytosol)

20. KAS8 (rxn05291), EC 2.3.1.41
   14 NADPH + Acetyl-CoA + 20 H+ + 7 Malonyl-CoA -> 6 H2O + 14 NADP + 8 CoA + 7 CO2 + Palmitate  (cytosol)

21. b-ketoacyl synthetase (n-C14:0) (rxn05744), EC 2.3.1.41
   12 NADPH + Acetyl-CoA + 17 H+ + 6 Malonyl-CoA -> 5 H2O + 12 NADP + 7 CoA + 6 CO2 + Myristic acid  (cytosol)

22. Acyl-CoA:beta-D-galactoside 6-acetyltransferase (rxn06190), EC 2.3.1.18
   Acetyl-CoA + beta-D-Galactoside -> CoA + 6-Acetyl-beta-D-galactoside  (cytosol)

23. Acetyl-CoA:carbon-dioxide ligase (ADP-forming) (rxn06673), EC 6.4.1.2
   Acetyl-CoA + Carboxybiotin-carboxyl-carrier protein -> Malonyl-CoA + Holo-[carboxylase]  (cytosol)

24. KAS1 (rxn05274), EC 2.3.1.41
   10 NADPH + 14 H+ + 5 Malonyl-CoA + Isobutyryl-CoA -> 4 H2O + 10 NADP + 6 CoA + 5 CO2 + fa1  (cytosol)

25. FACOAL140(ISO) (rxn05247), EC 6.2.1.3
   ATP + CoA + H+ + fa1 -> PPi + AMP + fa1coa  (cytosol)

26. G3POA_BS (rxn05269), EC 2.3.1.15
   Glycerol-3-phosphate + 0.1 Palmitoyl-CoA + 0.03 strcoa + 0.03 Myristoyl-CoA + 0.07 fa11coa + 0.17 fa12coa + 0.01 fa1coa + 0.2 fa3coa + 0.34 fa4coa + 0.05 fa6coa <-> CoA + 0.01 1ag3p_BS  (cytosol)

27. glycerol-3-phosphate O-acyltransferase (rxn10410), EC 2.3.1.15
   Glycerol-3-phosphate + 0.1 Palmitoyl-CoA + 0.03 strcoa + 0.03 Myristoyl-CoA + 0.07 Iso-C17:0 CoA + 0.17 Anteiso-C17:0 CoA + 0.01 Iso-C14:0 CoA + 0.2 Iso-C15:0 CoA + 0.34 Anteiso-C15:0 CoA + 0.05 Iso-C16:0 CoA <-> CoA + 0.01 1ag3p_BS  (cytosol)

28. isotetradecanoyl-glycerol-3-phosphate O-acyltransferase (rxn10207), EC 2.3.1.15
   Glycerol-3-phosphate + fa1coa -> CoA + 1-isotetradecanoyl-sn-glycerol 3-phosphate  (cytosol)

29. isotetradecanoyl-1-acylglycerol-3-phosphate O-acyltransferase (rxn10216), EC 2.3.1.51
   fa1coa + 1-isotetradecanoyl-sn-glycerol 3-phosphate -> CoA + 1,2-diisotetradecanoyl-sn-glycerol 3-phosphate  (cytosol)

30. isotetradecanoyl-phosphatidate cytidylyltransferase (rxn10222), EC 2.7.7.41
   CTP + 1,2-diisotetradecanoyl-sn-glycerol 3-phosphate <-> PPi + CDP-1,2-diisotetradecanoylglycerol  (cytosol)

31. isotetradecanoyl-CDPdiacylglycerol:sn-glycerol-3-phosphate 3-phosphatidyltransferase (rxn10261), EC 2.7.8.5
   Glycerol-3-phosphate + CDP-1,2-diisotetradecanoylglycerol -> CMP + Diisotetradecanoylphosphatidylglycerophosphate  (cytosol)

32. isotetradecanoyl-Phosphatidylglycerophosphate phosphohydrolase (rxn10267), EC 3.1.3.27
   H2O + Diisotetradecanoylphosphatidylglycerophosphate -> Phosphate + H+ + Diisotetradecanoylphosphatidylglycerol  (cytosol)

33. isotetradecanoyl-phosphatidic acid phosphatase (rxn10240), EC 3.1.3.4
   H2O + 1,2-diisotetradecanoyl-sn-glycerol 3-phosphate -> Phosphate + H+ + 1,2-Diisotetradecanoyl-sn-glycerol  (cytosol)

34. isotetradecanoyl-Diacylglycerol kinase (rxn10255), EC 2.7.1.107
   ATP + 1,2-Diisotetradecanoyl-sn-glycerol -> ADP + 1,2-diisotetradecanoyl-sn-glycerol 3-phosphate  (cytosol)

35. fatty-acid--CoA ligase (Iso-C14:0) (rxn10404), EC 6.2.1.3
   ATP + CoA + H+ + fa1 -> PPi + AMP + Iso-C14:0 CoA  (cytosol)

36. KAS11 (rxn05275), EC 2.3.1.41
   12 NADPH + 17 H+ + 6 Malonyl-CoA + Isovaleryl-CoA -> 5 H2O + 12 NADP + 7 CoA + 6 CO2 + fa11  (cytosol)

37. FACOAL170(ISO) (rxn05252), EC 6.2.1.3
   ATP + CoA + H+ + fa11 -> PPi + AMP + fa11coa  (cytosol)

38. isoheptadecanoyl-glycerol-3-phosphate O-acyltransferase (rxn10205), EC 2.3.1.15
   Glycerol-3-phosphate + fa11coa -> CoA + 1-isoheptadecanoyl-sn-glycerol 3-phosphate  (cytosol)

39. isoheptadecanoyl-1-acylglycerol-3-phosphate O-acyltransferase (rxn10214), EC 2.3.1.51
   fa11coa + 1-isoheptadecanoyl-sn-glycerol 3-phosphate -> CoA + 1,2-diisoheptadecanoyl-sn-glycerol 3-phosphate  (cytosol)

40. isoheptadecanoyl-phosphatidate cytidylyltransferase (rxn10220), EC 2.7.7.41
   CTP + 1,2-diisoheptadecanoyl-sn-glycerol 3-phosphate <-> PPi + CDP-1,2-diisoheptadecanoylglycerol  (cytosol)

41. isoheptadecanoyl-CDPdiacylglycerol:sn-glycerol-3-phosphate 3-phosphatidyltransferase (rxn10259), EC 2.7.8.5
   Glycerol-3-phosphate + CDP-1,2-diisoheptadecanoylglycerol -> CMP + Diisoheptadecanoylphosphatidylglycerophosphate  (cytosol)

42. isoheptadecanoyl-Phosphatidylglycerophosphate phosphohydrolase (rxn10265), EC 3.1.3.27
   H2O + Diisoheptadecanoylphosphatidylglycerophosphate -> Phosphate + H+ + Diisoheptadecanoylphosphatidylglycerol  (cytosol)

43. isoheptadecanoyl-phosphatidic acid phosphatase (rxn10238), EC 3.1.3.4
   H2O + 1,2-diisoheptadecanoyl-sn-glycerol 3-phosphate -> Phosphate + H+ + 1,2-Diisoheptadecanoyl-sn-glycerol  (cytosol)

44. isoheptadecanoyl-Diacylglycerol kinase (rxn10253), EC 2.7.1.107
   ATP + 1,2-Diisoheptadecanoyl-sn-glycerol -> ADP + 1,2-diisoheptadecanoyl-sn-glycerol 3-phosphate  (cytosol)

45. fatty-acid--CoA ligase (Iso-C17:0) (rxn10409), EC 6.2.1.3
   ATP + CoA + H+ + fa11 -> PPi + AMP + Iso-C17:0 CoA  (cytosol)

46. KAS12 (rxn05276), EC 2.3.1.41
   12 NADPH + 17 H+ + 6 Malonyl-CoA + 2-Methylbutyryl-CoA -> 5 H2O + 12 NADP + 7 CoA + 6 CO2 + fa12  (cytosol)

47. FACOAL170(anteiso) (rxn05251), EC 6.2.1.3
   ATP + CoA + H+ + fa12 -> PPi + AMP + fa12coa  (cytosol)

48. anteisoheptadecanoyl-glycerol-3-phosphate O-acyltransferase (rxn10206), EC 2.3.1.15
   Glycerol-3-phosphate + fa12coa -> CoA + 1-anteisoheptadecanoyl-sn-glycerol 3-phosphate  (cytosol)

49. anteisoheptadecanoyl-1-acylglycerol-3-phosphate O-acyltransferase (rxn10215), EC 2.3.1.51
   fa12coa + 1-anteisoheptadecanoyl-sn-glycerol 3-phosphate -> CoA + 1,2-dianteisoheptadecanoyl-sn-glycerol 3-phosphate  (cytosol)

50. anteisoheptadecanoyl-phosphatidate cytidylyltransferase (rxn10221), EC 2.7.7.41
   CTP + 1,2-dianteisoheptadecanoyl-sn-glycerol 3-phosphate <-> PPi + CDP-1,2-dianteisoheptadecanoylglycerol  (cytosol)

51. anteisoheptadecanoyl-CDPdiacylglycerol:sn-glycerol-3-phosphate 3-phosphatidyltransferase (rxn10260), EC 2.7.8.5
   Glycerol-3-phosphate + CDP-1,2-dianteisoheptadecanoylglycerol -> CMP + Dianteisoheptadecanoylphosphatidylglycerophosphate  (cytosol)

52. anteisoheptadecanoyl-Phosphatidylglycerophosphate phosphohydrolase (rxn10266), EC 3.1.3.27
   H2O + Dianteisoheptadecanoylphosphatidylglycerophosphate -> Phosphate + H+ + Dianteisoheptadecanoylphosphatidylglycerol  (cytosol)

53. anteisoheptadecanoyl-phosphatidic acid phosphatase (rxn10239), EC 3.1.3.4
   H2O + 1,2-dianteisoheptadecanoyl-sn-glycerol 3-phosphate -> Phosphate + H+ + 1,2-Dianteisoheptadecanoyl-sn-glycerol  (cytosol)

54. anteisoheptadecanoyl-Diacylglycerol kinase (rxn10254), EC 2.7.1.107
   ATP + 1,2-Dianteisoheptadecanoyl-sn-glycerol -> ADP + 1,2-dianteisoheptadecanoyl-sn-glycerol 3-phosphate  (cytosol)

55. fatty-acid--CoA ligase (anteiso-C17:0) (rxn10408), EC 6.2.1.3
   ATP + CoA + H+ + fa12 -> PPi + AMP + Anteiso-C17:0 CoA  (cytosol)

56. KAS3 (rxn05278), EC 2.3.1.41
   10 NADPH + 14 H+ + 5 Malonyl-CoA + Isovaleryl-CoA -> 4 H2O + 10 NADP + 6 CoA + 5 CO2 + fa3  (cytosol)

57. FACOAL150(ISO) (rxn05249), EC 6.2.1.3
   ATP + CoA + H+ + fa3 -> PPi + AMP + fa3coa  (cytosol)

58. isopentadecanoyl-glycerol-3-phosphate O-acyltransferase (rxn10208), EC 2.3.1.15
   Glycerol-3-phosphate + fa3coa -> CoA + 1-isopentadecanoyl-sn-glycerol 3-phosphate  (cytosol)

59. isopentadecanoyl-1-acylglycerol-3-phosphate O-acyltransferase (rxn10217), EC 2.3.1.51
   fa3coa + 1-isopentadecanoyl-sn-glycerol 3-phosphate -> CoA + 1,2-diisopentadecanoyl-sn-glycerol 3-phosphate  (cytosol)

60. isopentadecanoyl-phosphatidate cytidylyltransferase (rxn10223), EC 2.7.7.41
   CTP + 1,2-diisopentadecanoyl-sn-glycerol 3-phosphate <-> PPi + CDP-1,2-diisopentadecanoylglycerol  (cytosol)

61. isopentadecanoyl-CDPdiacylglycerol:sn-glycerol-3-phosphate 3-phosphatidyltransferase (rxn10262), EC 2.7.8.5
   Glycerol-3-phosphate + CDP-1,2-diisopentadecanoylglycerol -> CMP + Diisopentadecanoylphosphatidylglycerophosphate  (cytosol)

62. isopentadecanoyl-Phosphatidylglycerophosphate phosphohydrolase (rxn10268), EC 3.1.3.27
   H2O + Diisopentadecanoylphosphatidylglycerophosphate -> Phosphate + H+ + Diisopentadecanoylphosphatidylglycerol  (cytosol)

63. isopentadecanoyl-phosphatidic acid phosphatase (rxn10241), EC 3.1.3.4
   H2O + 1,2-diisopentadecanoyl-sn-glycerol 3-phosphate -> Phosphate + H+ + 1,2-Diisopentadecanoyl-sn-glycerol  (cytosol)

64. isopentadecanoyl-Diacylglycerol kinase (rxn10256), EC 2.7.1.107
   ATP + 1,2-Diisopentadecanoyl-sn-glycerol -> ADP + 1,2-diisopentadecanoyl-sn-glycerol 3-phosphate  (cytosol)

65. fatty-acid--CoA ligase (Iso-C15:0) (rxn10406), EC 6.2.1.3
   ATP + CoA + H+ + fa3 -> PPi + AMP + Iso-C15:0 CoA  (cytosol)

66. KAS4 (rxn05279), EC 2.3.1.41
   10 NADPH + 14 H+ + 5 Malonyl-CoA + 2-Methylbutyryl-CoA -> 4 H2O + 10 NADP + 6 CoA + 5 CO2 + fa4  (cytosol)

67. FACOAL150(anteiso) (rxn05248), EC 6.2.1.3
   ATP + CoA + H+ + fa4 -> PPi + AMP + fa4coa  (cytosol)

68. anteisopentadecanoyl-glycerol-3-phosphate O-acyltransferase (rxn10209), EC 2.3.1.15
   Glycerol-3-phosphate + fa4coa -> CoA + 1-anteisopentadecanoyl-sn-glycerol 3-phosphate  (cytosol)

69. anteisopentadecanoyl-1-acylglycerol-3-phosphate O-acyltransferase (rxn10218), EC 2.3.1.51
   fa4coa + 1-anteisopentadecanoyl-sn-glycerol 3-phosphate -> CoA + 1,2-dianteisopentadecanoyl-sn-glycerol 3-phosphate  (cytosol)

70. anteisopentadecanoyl-phosphatidate cytidylyltransferase (rxn10224), EC 2.7.7.41
   CTP + 1,2-dianteisopentadecanoyl-sn-glycerol 3-phosphate <-> PPi + CDP-1,2-dianteisopentadecanoylglycerol  (cytosol)

71. anteisopentadecanoyl-CDPdiacylglycerol:sn-glycerol-3-phosphate 3-phosphatidyltransferase (rxn10263), EC 2.7.8.5
   Glycerol-3-phosphate + CDP-1,2-dianteisopentadecanoylglycerol -> CMP + Dianteisopentadecanoylphosphatidylglycerophosphate  (cytosol)

72. anteisopentadecanoyl-Phosphatidylglycerophosphate phosphohydrolase (rxn10269), EC 3.1.3.27
   H2O + Dianteisopentadecanoylphosphatidylglycerophosphate -> Phosphate + H+ + Dianteisopentadecanoylphosphatidylglycerol  (cytosol)

73. anteisopentadecanoyl-phosphatidic acid phosphatase (rxn10242), EC 3.1.3.4
   H2O + 1,2-dianteisopentadecanoyl-sn-glycerol 3-phosphate -> Phosphate + H+ + 1,2-Dianteisopentadecanoyl-sn-glycerol  (cytosol)

74. anteisopentadecanoyl-Diacylglycerol kinase (rxn10257), EC 2.7.1.107
   ATP + 1,2-Dianteisopentadecanoyl-sn-glycerol -> ADP + 1,2-dianteisopentadecanoyl-sn-glycerol 3-phosphate  (cytosol)

75. fatty-acid--CoA ligase (anteiso-C15:0) (rxn10405), EC 6.2.1.3
   ATP + CoA + H+ + fa4 -> PPi + AMP + Anteiso-C15:0 CoA  (cytosol)

76. KAS6 (rxn05280), EC 2.3.1.41
   12 NADPH + 17 H+ + 6 Malonyl-CoA + Isobutyryl-CoA -> 5 H2O + 12 NADP + 7 CoA + 6 CO2 + fa6  (cytosol)

77. FACOAL160(ISO) (rxn05250), EC 6.2.1.3
   ATP + CoA + H+ + fa6 -> PPi + AMP + fa6coa  (cytosol)

78. isohexadecanoyl-glycerol-3-phosphate O-acyltransferase (rxn10210), EC 2.3.1.15
   Glycerol-3-phosphate + fa6coa -> CoA + 1-isohexadecanoyl-sn-glycerol 3-phosphate  (cytosol)

79. isohexadecanoyl-1-acylglycerol-3-phosphate O-acyltransferase (rxn10219), EC 2.3.1.51
   fa6coa + 1-isohexadecanoyl-sn-glycerol 3-phosphate -> CoA + 1,2-diisohexadecanoyl-sn-glycerol 3-phosphate  (cytosol)

80. isohexadecanoyl-phosphatidate cytidylyltransferase (rxn10225), EC 2.7.7.41
   CTP + 1,2-diisohexadecanoyl-sn-glycerol 3-phosphate <-> PPi + CDP-1,2-diisohexadecanoylglycerol  (cytosol)

81. isohexadecanoyl-CDPdiacylglycerol:sn-glycerol-3-phosphate 3-phosphatidyltransferase (rxn10264), EC 2.7.8.5
   Glycerol-3-phosphate + CDP-1,2-diisohexadecanoylglycerol -> CMP + Diisohexadecanoylphosphatidylglycerophosphate  (cytosol)

82. isohexadecanoyl-Phosphatidylglycerophosphate phosphohydrolase (rxn10270), EC 3.1.3.27
   H2O + Diisohexadecanoylphosphatidylglycerophosphate -> Phosphate + H+ + Diisohexadecanoylphosphatidylglycerol  (cytosol)

83. isohexadecanoyl-phosphatidic acid phosphatase (rxn10243), EC 3.1.3.4
   H2O + 1,2-diisohexadecanoyl-sn-glycerol 3-phosphate -> Phosphate + H+ + 1,2-Diisohexadecanoyl-sn-glycerol  (cytosol)

84. isohexadecanoyl-Diacylglycerol kinase (rxn10258), EC 2.7.1.107
   ATP + 1,2-Diisohexadecanoyl-sn-glycerol -> ADP + 1,2-diisohexadecanoyl-sn-glycerol 3-phosphate  (cytosol)

85. fatty-acid--CoA ligase (Iso-C16:0) (rxn10407), EC 6.2.1.3
   ATP + CoA + H+ + fa6 -> PPi + AMP + Iso-C16:0 CoA  (cytosol)

86. b-ketoacyl synthetase (Anteiso-C17:1) (rxn10026), EC 2.3.1.41
   11 NADPH + 16 H+ + 6 Malonyl-CoA + 2-Methylbutyryl-CoA <-> 5 H2O + 11 NADP + 7 CoA + 6 CO2 + Fatty acid (Anteiso-C17:1)  (cytosol)

87. fatty-acid--CoA ligase (anteiso-C17:1) (rxn10020), EC 6.2.1.3
   ATP + CoA + Fatty acid (Anteiso-C17:1) -> PPi + AMP + Anteiso-C17:1 CoA  (cytosol)

88. b-ketoacyl synthetase (n-C18:0) (rxn10029), EC 2.3.1.41
   16 NADPH + Acetyl-CoA + 23 H+ + 8 Malonyl-CoA -> 7 H2O + 16 NADP + 9 CoA + 8 CO2 + ocdca  (cytosol)

89. fatty-acid-CoA ligase (octadecanoate transport via vectoral Co-A coupling) (rxn08454), EC 6.2.1.3
   ATP + CoA + H+ + ocdca -> PPi + AMP + strcoa  (cytosol)

90. stearoyl-1-acylglycerol-3-phosphate O-acyltransferase (rxn10213), EC 2.3.1.51
   strcoa + 1-octadecanoyl-sn-glycerol 3-phosphate -> CoA + 1,2-dioctadecanoyl-sn-glycerol 3-phosphate  (cytosol)

91. CDP-diacylglycerol synthetase (n-C18:0) (rxn08311), EC 2.7.7.41
   CTP + 1,2-dioctadecanoyl-sn-glycerol 3-phosphate <-> PPi + CDP-1,2-dioctadecanoylglycerol  (cytosol)

92. Phosphatidylglycerol synthase (n-C18:0) (rxn09113), EC 2.7.8.5
   Glycerol-3-phosphate + CDP-1,2-dioctadecanoylglycerol <-> CMP + Phosphatidylglycerophosphate dioctadecanoyl  (cytosol)

93. phosphatidylglycerol phosphate phosphatase (n-C18:0) (rxn09106), EC 3.1.3.27
   H2O + Phosphatidylglycerophosphate dioctadecanoyl -> Phosphate + H+ + Phosphatidylglycerol dioctadecanoyl  (cytosol)

94. Phosphatidate phosphatase (n-C18:0) (rxn09067), EC 3.1.3.4
   H2O + 1,2-dioctadecanoyl-sn-glycerol 3-phosphate -> Phosphate + H+ + 1,2-Diacyl-sn-glycerol dioctadecanoyl  (cytosol)

95. diacylglycerol kinase (n-C18:0) (rxn08299), EC 2.7.1.107
   ATP + 1,2-Diacyl-sn-glycerol dioctadecanoyl -> ADP + 1,2-dioctadecanoyl-sn-glycerol 3-phosphate  (cytosol)

96. b-ketoacyl synthetase (n-C18:1) (rxn10030), EC 2.3.1.41
   15 NADPH + Acetyl-CoA + 22 H+ + 8 Malonyl-CoA -> 7 H2O + 15 NADP + 9 CoA + 8 CO2 + octadecenoate  (cytosol)

97. fatty-acid-CoA ligase (octadecenoate transport via vectoral Co-A coupling) (rxn08455), EC 6.2.1.3
   ATP + CoA + H+ + octadecenoate -> PPi + AMP + Octadecenoyl-CoA  (cytosol)

98. b-ketoacyl synthetase (Iso-C16:1) (rxn10034), EC 2.3.1.41
   11 NADPH + 16 H+ + 6 Malonyl-CoA + Isobutyryl-CoA <-> 5 H2O + 11 NADP + 7 CoA + 6 CO2 + Fatty acid (Iso-C16:1)  (cytosol)

99. fatty-acid--CoA ligase (Iso-C16:1) (rxn10019), EC 6.2.1.3
   ATP + CoA + Fatty acid (Iso-C16:1) -> PPi + AMP + Iso-C16:1 CoA  (cytosol)

100. b-ketoacyl synthetase (n-C16:1) (rxn10036), EC 2.3.1.41
   13 NADPH + Acetyl-CoA + 19 H+ + 7 Malonyl-CoA -> 6 H2O + 13 NADP + 8 CoA + 7 CO2 + hexadecenoate  (cytosol)

101. fatty-acid-CoA ligase (hexadecenoate transport via vectoral Co-A coupling) (rxn08453), EC 6.2.1.3
   ATP + CoA + H+ + hexadecenoate -> PPi + AMP + Hexadecenoyl-CoA  (cytosol)

102. b-ketoacyl synthetase (Iso-C17:1) (rxn10038), EC 2.3.1.41
   11 NADPH + 16 H+ + 6 Malonyl-CoA + Isovaleryl-CoA <-> 5 H2O + 11 NADP + 7 CoA + 6 CO2 + Fatty acid (Iso-C17:1)  (cytosol)

103. fatty-acid--CoA ligase (Iso-C17:1) (rxn10021), EC 6.2.1.3
   ATP + CoA + Fatty acid (Iso-C17:1) -> PPi + AMP + Iso-C17:1 CoA  (cytosol)

104. D-glucose O-acetyltransferase (rxn08607), EC 2.3.1.79
   Acetyl-CoA + D-Glucose -> CoA + 6-Acetyl-D-glucose  (cytosol)

105. Spermidine acetyltransferase (N8) (rxn09265), EC 2.3.1.57
   Acetyl-CoA + Spermidine -> CoA + H+ + N8-Acetylspermidine  (cytosol)

106. Spermidine acetyltransferase (spermine) (rxn09949), EC 2.3.1.57
   2 Acetyl-CoA + Spermine -> 2 CoA + 2 H+ + N1,N12-Diacetylspermine  (cytosol)

107. alpha-ketoglutarate:CoA ligase (rxn10434), EC 4.1.3.-
   Acetyl-CoA + 2-Oxoglutarate -> CoA + H+ + trans-homoaconitate  (cytosol)

108. acetyl-CoA:phosphinothricin N-acetyltransferase (rxn14279), EC 2.3.1.183
   Acetyl-CoA + Phosphinothricin <-> CoA + N-Acetylphinothricin  (cytosol)

109. 10-Formyltetrahydrofolate:L-glutamate ligase (ADP-forming) (rxn01210), EC 6.3.2.12, 6.3.2.17
   ATP + L-Glutamate + 10-Formyltetrahydrofolate -> ADP + Phosphate + H+ + 10-Formyl-THF-L-glutamate  (cytosol)

110. 10-Formyltetrahydrofolyl L-glutamate:L-glutamate gamma-ligase (rxn06882), EC 6.3.2.17
   ATP + L-Glutamate + 10-Formyl-THF-L-glutamate -> ADP + Phosphate + H+ + 10-Formyl-THF-polyglutamate  (cytosol)

111. 4-Hydroxy-L-glutamate:2-oxoglutarate aminotransferase (rxn02339), EC 2.6.1.23, 2.6.1.1
   2-Oxoglutarate + 4-Hydroxy-L-glutamate <-> L-Glutamate + 4-Hydroxy-2-oxoglutarate  (cytosol)

112. L-Glutamate:ferredoxin oxidoreductase (transaminating) (rxn05760), EC 1.4.7.1
   2 L-Glutamate + Oxidizedferredoxin <-> 2-Oxoglutarate + L-Glutamine + 2 H+ + Reducedferredoxin  (cytosol)

113. Oxalosuccinate:NADP+ oxidoreductase (decarboxylating) (rxn05794), EC 1.1.1.42
   NADPH + CO2 + 2-Oxoglutarate -> NADP + 2 H+ + Oxalosuccinate  (cytosol)

114. 2-oxoglutarate synthase (rev) (rxn05939), EC 1.2.7.3
   CO2 + H+ + Succinyl-CoA + Reducedferredoxin <-> CoA + 2-Oxoglutarate + Oxidizedferredoxin  (cytosol)

115. rxn11732, EC 1.1.1.95
   NADH + 2-Oxoglutarate + H+ -> NAD + 2-Hydroxyglutarate  (cytosol)

116. Reduced ferredoxin:H+ oxidoreductase (rxn05759), EC 1.12.7.2
   2 Oxidizedferredoxin + H2 -> 2 H+ + 2 Reducedferredoxin  (cytosol)

117. Ferredoxin:NADP+ oxidoreductase (rxn05937), EC 1.18.1.2
   NADP + H+ + Reducedferredoxin <-> NADPH + Oxidizedferredoxin  (cytosol)

118. 2-oxobutanoate:ferredoxin 2-oxidoreductase (CoA-propionylating) (rxn05940), EC 1.2.7.1, 1.2.7.2
   CoA + 2-Oxobutyrate + Oxidizedferredoxin <-> CO2 + H+ + Propionyl-CoA + Reducedferredoxin  (cytosol)

119. 3-(indol-3-yl)pyruvate:ferredoxin oxidoreductase (rxn07193), EC 1.2.7.8
   CO2 + H+ + S-2-(Indol-3-yl)acetyl-CoA + Reducedferredoxin -> CoA + Indolepyruvate + Oxidizedferredoxin  (cytosol)

120. rxn04286
   dTDP-4-oxo-6-deoxy-D-glucose <-> dTDP-3-oxo-6-deoxy-D-glucose  (cytosol)

121. Phosphoenolpyruvate:protein-L-histidine N-pros-phosphotransferase (rxn06200), EC 2.7.3.9
   Pyruvate + H+ + Protein N-pros-phosphohistidine -> Phosphoenolpyruvate + Protein histidine  (cytosol)

122. UTP:pyruvate O2-phosphotransferase (rxn00460), EC 2.7.1.40
   UDP + Phosphoenolpyruvate -> Pyruvate + UTP  (cytosol)

123. PDH2 (rxn10951), EC 1.2.7.1
   CoA + Pyruvate + FMN + H+ -> CO2 + Acetyl-CoA + FMNH2  (cytosol)

124. TMDSf (rxn11007), EC 2.1.1.45
   5-10-Methylenetetrahydrofolate + dUMP + FMNH2 <-> FMN + Tetrahydrofolate + dTMP  (cytosol)

125. 5,6,7,8-Tetrahydrofolate:NAD+ oxidoreductase (rxn00685), EC 1.5.1.3
   NAD + Tetrahydrofolate -> NADH + 3 H+ + Folate  (cytosol)

126. 5,6,7,8-Tetrahydrofolate:NADP+ oxidoreductase (rxn00687), EC 1.5.1.3
   NADP + Tetrahydrofolate -> NADPH + 3 H+ + Folate  (cytosol)

127. 4-oxalcitromalate aldolase (rxn12707), EC 4.1.3.17
   4-oxalcitromalate <-> Pyruvate + Oxaloacetate  (cytosol)

128. rxn90004, EC 2.7.1.40
   Pyruvate + dCTP <-> Phosphoenolpyruvate + dCDP  (cytosol)

129. ITP:pyruvate O2-phosphotransferase (rxn00517), EC 2.7.1.40
   Phosphoenolpyruvate + IDP -> Pyruvate + ITP  (cytosol)

130. rxn90005, EC 2.7.1.40
   Pyruvate + TTP <-> Phosphoenolpyruvate + dTDP  (cytosol)

131. N-Acylneuraminate 9-phosphate pyruvate-lyase (rxn06239), EC 2.5.1.57
   H2O + Phosphoenolpyruvate + N-Acyl-D-mannosamine 6-phosphate -> Phosphate + H+ + N-Acylneuraminate 9-phosphate  (cytosol)

132. ITP:D-fructose-6-phosphate 1-phosphotransferase (rxn00557), EC 2.7.1.11
   ITP + D-fructose-6-phosphate -> IDP + D-fructose-1,6-bisphosphate  (cytosol)

133. adentylate kinase (ITP) (rxn08067), EC 2.7.4.3
   AMP + ITP <-> ADP + IDP  (cytosol)

134. ITP:Sedoheptulose 7-phosphate 1-phosphotransferase (rxn01348), EC 2.7.1.11
   ITP + Sedoheptulose7-phosphate -> IDP + Sedoheptulose 1,7-bisphosphate  (cytosol)

135. L-aspartate:NAD+ oxidoreductase (deaminating) (rxn04952), EC 1.4.1.21
   NADH + NH3 + Oxaloacetate + H+ -> H2O + NAD + L-Aspartate  (cytosol)

136. L-aspartate:NADP+ oxidoreductase (deaminating) (rxn04953), EC 1.4.1.21
   NADPH + NH3 + Oxaloacetate + H+ -> H2O + NADP + L-Aspartate  (cytosol)

137. UTP:D-fructose-6-phosphate 1-phosphotransferase (rxn00556), EC 2.7.1.11
   UTP + D-fructose-6-phosphate -> UDP + D-fructose-1,6-bisphosphate  (cytosol)

138. UTP:Sedoheptulose 7-phosphate 1-phosphotransferase (rxn01347), EC 2.7.1.11
   UTP + Sedoheptulose7-phosphate -> UDP + Sedoheptulose 1,7-bisphosphate  (cytosol)

139. UDP-N-acetylglucosamine diphosphorylase (rxn09486), EC 2.7.7.23
   UTP + N-Acetyl-D-glucosamine1-phosphate <-> PPi + UDP-N-acetyl-D-galactosamine  (cytosol)

140. UDP-N-acetyl-D-galactosamine pyrophosphohydrolase (periplasm) (rxn09340), EC 3.6.1.45
   H2O + UDP-N-acetyl-D-galactosamine -> UMP + N-Acetyl-D-galactosamine 1-phosphate  (cytosol)

141. UDPMurAc(oyl-L-Ala-D-gamma-Glu-L-Lys-D-Ala-D-Ala):undecaprenyl- (rxn03902), EC 2.7.8.13
   Undecaprenylphosphate + UDP-N-acetylmuramoyl-L-alanyl-D-glutamyl-L-lysyl-D-alanyl-D-alanine <-> UMP + N-acetylmuramoyl-L-alanyl-D-glutamyl-L-lysyl-D-alanyl-D-alanine-diphosphoundecaprenol  (cytosol)

142. UDP-N-acetylglucosamine-N-acetylmuramyl-(pentapeptide)pyrophosphoryl-undecaprenol N-acetylglucosamine transferase (rxn03405), EC 2.4.1.227
   UDP-N-acetylglucosamine + N-acetylmuramoyl-L-alanyl-D-glutamyl-L-lysyl-D-alanyl-D-alanine-diphosphoundecaprenol <-> UDP + Undecaprenyl-diphospho-N-acetylmuramoyl-(N-acetylglucosamine)-L-alanyl-D-glutamyl-L-lysyl-D-alanyl-D-alanine  (cytosol)

143. Undecaprenyl-diphospho-N-acetylmuramoyl-(N-acetylglucosamine)- (rxn03406), EC 6.3.1.2
   ATP + NH3 + Undecaprenyl-diphospho-N-acetylmuramoyl-(N-acetylglucosamine)-L-alanyl-D-glutamyl-L-lysyl-D-alanyl-D-alanine -> ADP + Phosphate + H+ + Undecaprenyl-diphospho-N-acetylmuramoyl-(N-acetylglucosamine)-L-alanyl-D-glutaminyl-L-lysyl-D-alanyl-D-alanine  (cytosol)

144. L-Alanyl-tRNA:UDP-N-acetylmuramoyl-L-alanyl-D-glutamyl-L-lysyl-D- (rxn06836), EC 2.3.2.10
   Undecaprenyl-diphospho-N-acetylmuramoyl-(N-acetylglucosamine)-L-alanyl-D-glutaminyl-L-lysyl-D-alanyl-D-alanine + 5 Glycyl-tRNA(Gly) -> 5 H+ + Undecaprenyl-diphospho-N-acetylmuramoyl-(N-acetylglucosamine)-L- alanyl-D-glutaminyl-L-lysyl-(glycyl)5-D-alanyl-D-alanine + 5 tRNA(Gly)  (cytosol)

145. L-Alanyl-tRNA:UDP-N-acetylmuramoyl-L-alanyl-D-glutamyl-L-lysyl-D- (rxn06837), EC 2.3.2.10
   4 H+ + Undecaprenyl-diphospho-N-acetylmuramoyl-(N-acetylglucosamine)-L- alanyl-D-isoglutaminyl-L-lysyl-(glycyl)5-D-alanyl-D-alanine + 5 tRNA(Gly) -> Undecaprenyl-diphospho-N-acetylmuramoyl-(N-acetylglucosamine)-L-alanyl-D-isoglutaminyl-L-lysyl-D-alanyl-D-alanine + 5 Glycyl-tRNA(Gly)  (cytosol)

146. L-Alanyl-tRNA:UDP-N-acetylmuramoyl-L-alanyl-D-glutamyl-L-lysyl-D- (rxn06838), EC 2.3.2.10
   Undecaprenyl-diphospho-N-acetylmuramoyl-(N-acetylglucosamine)-L-alanyl-D-glutaminyl-meso-2,6-diaminopimeloyl-D-alanyl-D-alanine + 5 Glycyl-tRNA(Gly) -> 5 H+ + Undecaprenyl-diphospho-N-acetylmuramoyl-(N-acetylglucosamine)-L- alanyl-D-glutaminyl-meso-2,6-diaminopimeloyl-(glycyl)5-D-alanyl-D- alanine + 5 tRNA(Gly)  (cytosol)

147. N-acetyl-D-galactosamine 1-phosphatase (periplasm) (rxn08035), EC 3.1.3.10
   H2O + N-Acetyl-D-galactosamine 1-phosphate -> Phosphate + H+ + N-Acetyl-D-chondrosamine  (cytosol)

148. (S)-2-Aceto-2-hydroxybutanoate pyruvate-lyase (carboxylating) (rxn03194), EC 2.2.1.6
   2-Oxobutyrate + 2-Hydroxyethyl-ThPP -> TPP + 2-Aceto-2-hydroxybutanoate  (cytosol)

149. D-xylulose-5-phosphate:thiamin diphosphate (rxn04676), EC 2.2.1.1, 2.2.1.3
   TPP + D-Xylulose5-phosphate <-> Glyceraldehyde3-phosphate + 2-(1,2-Dihydroxyethyl)-TPP  (cytosol)

150. D-Sedoheptulose-7-phosphate:thiamin diphosphate (rxn04678), EC 2.2.1.1
   TPP + Sedoheptulose7-phosphate <-> ribose-5-phosphate + 2-(1,2-Dihydroxyethyl)-TPP  (cytosol)

151. thiamin diphosphatase, extracellular (rxn09632), EC 3.1.3.2
   2 H2O + TPP -> 2 Phosphate + 2 H+ + Thiamin  (cytosol)

152. CTP:Sedoheptulose 7-phosphate 1-phosphotransferase (rxn01346), EC 2.7.1.11
   CTP + Sedoheptulose7-phosphate -> CDP + Sedoheptulose 1,7-bisphosphate  (cytosol)

153. CTP:N-acylneuraminate cytidylyltransferase (rxn01892), EC 2.7.7.43
   CTP + N-Acylneuraminate -> PPi + CMP-N-acylneuraminate  (cytosol)

154. CDP-diacylglycerol synthetase (n-C12:0) (rxn08306), EC 2.7.7.41
   CTP + 1,2-didodecanoyl-sn-glycerol 3-phosphate <-> PPi + CDP-1,2-didodecanoylglycerol  (cytosol)

155. Phosphatidylglycerol synthase (n-C12:0) (rxn09108), EC 2.7.8.5
   Glycerol-3-phosphate + CDP-1,2-didodecanoylglycerol <-> CMP + Phosphatidylglycerophosphate didodecanoyl  (cytosol)

156. phosphatidylglycerol phosphate phosphatase (n-C14:0) (rxn09101), EC 3.1.3.27
   H2O + Phosphatidylglycerophosphate didodecanoyl -> Phosphate + H+ + Phosphatidylglycerol didodecanoyl  (cytosol)

157. CDP-diacylglycerol synthetase (n-C14:0) (rxn08307), EC 2.7.7.41
   CTP + 1,2-ditetradecanoyl-sn-glycerol 3-phosphate <-> PPi + CDP-1,2-ditetradecanoylglycerol  (cytosol)

158. Phosphatidylglycerol synthase (n-C14:0) (rxn09109), EC 2.7.8.5
   Glycerol-3-phosphate + CDP-1,2-ditetradecanoylglycerol <-> CMP + Phosphatidylglycerophosphate ditetradecanoyl  (cytosol)

159. phosphatidylglycerol phosphate phosphatase (n-C14:0) (rxn09102), EC 3.1.3.27
   H2O + Phosphatidylglycerophosphate ditetradecanoyl -> Phosphate + H+ + Phosphatidylglycerol ditetradecanoyl  (cytosol)

160. CDP-diacylglycerol synthetase (n-C14:1) (rxn08308), EC 2.7.7.41
   CTP + 1,2-ditetradec-7-enoyl-sn-glycerol 3-phosphate <-> PPi + CDP-1,2-ditetradec-7-enoylglycerol  (cytosol)

161. Phosphatidylglycerol synthase (n-C14:1) (rxn09110), EC 2.7.8.5
   Glycerol-3-phosphate + CDP-1,2-ditetradec-7-enoylglycerol <-> CMP + Phosphatidylglycerophosphate ditetradec-7-enoyl  (cytosol)

162. phosphatidylglycerol phosphate phosphatase (n-C14:1) (rxn09103), EC 3.1.3.27
   H2O + Phosphatidylglycerophosphate ditetradec-7-enoyl -> Phosphate + H+ + Phosphatidylglycerol ditetradec-7-enoyl  (cytosol)

163. CDP-diacylglycerol synthetase (n-C16:0) (rxn08309), EC 2.7.7.41
   CTP + 1,2-dihexadecanoyl-sn-glycerol 3-phosphate <-> PPi + CDP-1,2-dihexadecanoylglycerol  (cytosol)

164. Phosphatidylglycerol synthase (n-C16:0) (rxn09111), EC 2.7.8.5
   Glycerol-3-phosphate + CDP-1,2-dihexadecanoylglycerol -> CMP + Phosphatidylglycerophosphate dihexadecanoyl  (cytosol)

165. phosphatidylglycerol phosphate phosphatase (n-C16:0) (rxn09104), EC 3.1.3.27
   H2O + Phosphatidylglycerophosphate dihexadecanoyl -> Phosphate + H+ + Phosphatidylglycerol dihexadecanoyl  (cytosol)

166. CDP-diacylglycerol synthetase (n-C16:1) (rxn08310), EC 2.7.7.41
   CTP + 1,2-dihexadec-9-enoyl-sn-glycerol 3-phosphate <-> PPi + CDP-1,2-dihexadec-9-enoylglycerol  (cytosol)

167. Phosphatidylglycerol synthase (n-C16:1) (rxn09112), EC 2.7.8.5
   Glycerol-3-phosphate + CDP-1,2-dihexadec-9-enoylglycerol <-> CMP + Phosphatidylglycerophosphate dihexadec-9-enoyl  (cytosol)

168. phosphatidylglycerol phosphate phosphatase (n-C16:1) (rxn09105), EC 3.1.3.27
   H2O + Phosphatidylglycerophosphate dihexadec-9-enoyl -> Phosphate + H+ + Phosphatidylglycerol dihexadec-9-enoyl  (cytosol)

169. cyclopropane fatty acid synthase (Phosphatidylglycerol, n-C16:0) (rxn08207), EC 2.1.1.79
   2 S-Adenosyl-L-methionine + Phosphatidylglycerol dihexadec-9-enoyl -> 2 S-Adenosyl-homocysteine + 2 H+ + cyclopropane phosphatidylglycerol dihexadec-9,10-cyclo-anoyl  (cytosol)

170. CDP-diacylglycerol synthetase (n-C18:1) (rxn08312), EC 2.7.7.41
   CTP + 1,2-dioctadec-11-enoyl-sn-glycerol 3-phosphate <-> PPi + CDP-1,2-dioctadec-11-enoylglycerol  (cytosol)

171. Phosphatidylglycerol synthase (n-C18:1) (rxn09114), EC 2.7.8.5
   Glycerol-3-phosphate + CDP-1,2-dioctadec-11-enoylglycerol <-> CMP + Phosphatidylglycerophosphate dioctadec-11-enoyl  (cytosol)

172. phosphatidylglycerol phosphate phosphatase (n-C18:1) (rxn09107), EC 3.1.3.27
   H2O + Phosphatidylglycerophosphate dioctadec-11-enoyl -> Phosphate + H+ + Phosphatidylglycerol dioctadec-11-enoyl  (cytosol)

173. cyclopropane fatty acid synthase (Phosphatidylglycerol, n-C18:0) (rxn08209), EC 2.1.1.79
   2 S-Adenosyl-L-methionine + Phosphatidylglycerol dioctadec-11-enoyl -> 2 S-Adenosyl-homocysteine + 2 H+ + cyclopropane phosphatidylglycerol dioctadec-11,12-cyclo-anoyl  (cytosol)

174. ribonucleoside-triphosphate reductase (CTP) (flavodoxin) (rxn09237)
   CTP + flavodoxin (reduced) <-> H2O + dCTP + flavodoxin (oxidized)  (cytosol)

175. flavodoxin reductase (NADPH) (rxn08519), EC 1.18.1.2
   NADPH + H+ + flavodoxin (oxidized) <-> NADP + flavodoxin (reduced)  (cytosol)